One subsystem of S1SBMLmodel (Benjamin-Reyes-S/MitoCore-curation-workflow), a genome-scale metabolic model of Homo sapiens: 4 reactions and 12 genes.

reaction | equation | compartment | EC | gene rule | PMID
CIII MitoCore cytochrome c reductase | 2 Proton Motive Force [mitochondrion] + 2 Ferricytochrome c [mitochondrion] + Ubiquinol [mitochondrion] + 7.03163e-08 Pseudo-metabolite of protein ENSG00000010256 [sMOMENT] + 7.03163e-08 Pseudo-metabolite of protein ENSG00000127540 [sMOMENT] + 7.03163e-08 Pseudo-metabolite of protein ENSG00000140740 [sMOMENT] + 7.03163e-08 Pseudo-metabolite of protein ENSG00000156467 [sMOMENT] + 7.03163e-08 Pseudo-metabolite of protein ENSG00000169021 [sMOMENT] + 7.03163e-08 Pseudo-metabolite of protein ENSG00000172115 [sMOMENT] + 7.03163e-08 Pseudo-metabolite of protein ENSG00000173660 [sMOMENT] + 7.03163e-08 Pseudo-metabolite of protein ENSG00000179091 [sMOMENT] + 2.11828e-05 prot_pool pseudometabolite for unmeasured proteins [autoPACMEN] => 4 Proton Motive Force [cytosol] + Ubiquinone [mitochondrion] + 2 Ferrocytochrome c [mitochondrion] + arm reaction metabolite for splitting of CIII_MitoCore forward [sMOMENT] | several | 1.10.2.2 | UQCRC1 and TTC19 and UQCR11 and UQCRC2 and UQCRB and UQCRFS1 and CYCS and UQCRH and CYC1 and UQCR10 and MT-CYB | -
CIII MitoCore cytochrome c reductase | 4 Proton Motive Force [cytosol] + Ubiquinone [mitochondrion] + 2 Ferrocytochrome c [mitochondrion] + 3.51617e-06 Pseudo-metabolite of protein ENSG00000010256 [sMOMENT] + 3.51617e-06 Pseudo-metabolite of protein ENSG00000127540 [sMOMENT] + 3.51617e-06 Pseudo-metabolite of protein ENSG00000140740 [sMOMENT] + 3.51617e-06 Pseudo-metabolite of protein ENSG00000156467 [sMOMENT] + 3.51617e-06 Pseudo-metabolite of protein ENSG00000169021 [sMOMENT] + 3.51617e-06 Pseudo-metabolite of protein ENSG00000172115 [sMOMENT] + 3.51617e-06 Pseudo-metabolite of protein ENSG00000173660 [sMOMENT] + 3.51617e-06 Pseudo-metabolite of protein ENSG00000179091 [sMOMENT] + 0.00105925 prot_pool pseudometabolite for unmeasured proteins [autoPACMEN] => 2 Proton Motive Force [mitochondrion] + 2 Ferricytochrome c [mitochondrion] + Ubiquinol [mitochondrion] + arm reaction metabolite for splitting of CIII_MitoCore [sMOMENT] | several | 1.10.2.2 | UQCRC1 and TTC19 and UQCR11 and UQCRC2 and UQCRB and UQCRFS1 and CYCS and UQCRH and CYC1 and UQCR10 and MT-CYB | -
CIII MitoCore cytochrome c reductase | 2 Proton Motive Force [mitochondrion] + 2 Ferricytochrome c [mitochondrion] + Ubiquinol [mitochondrion] + 7.03163e-08 Pseudo-metabolite of protein ENSG00000010256 [sMOMENT] + 7.03163e-08 Pseudo-metabolite of protein ENSG00000127540 [sMOMENT] + 7.03163e-08 Pseudo-metabolite of protein ENSG00000140740 [sMOMENT] + 7.03163e-08 Pseudo-metabolite of protein ENSG00000156467 [sMOMENT] + 7.03163e-08 Pseudo-metabolite of protein ENSG00000169021 [sMOMENT] + 7.03163e-08 Pseudo-metabolite of protein ENSG00000173660 [sMOMENT] + 7.03163e-08 Pseudo-metabolite of protein ENSG00000179091 [sMOMENT] + 1.80678e-05 prot_pool pseudometabolite for unmeasured proteins [autoPACMEN] => 4 Proton Motive Force [cytosol] + Ubiquinone [mitochondrion] + 2 Ferrocytochrome c [mitochondrion] + arm reaction metabolite for splitting of CIII_MitoCore forward [sMOMENT] | several | 1.10.2.2 | UQCRC1 and UQCR11 and UQCRC2 and UQCRB and UQCRQ and UQCRFS1 and UQCRH and CYC1 and UQCR10 and MT-CYB | -
CIII MitoCore cytochrome c reductase | 4 Proton Motive Force [cytosol] + Ubiquinone [mitochondrion] + 2 Ferrocytochrome c [mitochondrion] + 3.51617e-06 Pseudo-metabolite of protein ENSG00000010256 [sMOMENT] + 3.51617e-06 Pseudo-metabolite of protein ENSG00000127540 [sMOMENT] + 3.51617e-06 Pseudo-metabolite of protein ENSG00000140740 [sMOMENT] + 3.51617e-06 Pseudo-metabolite of protein ENSG00000156467 [sMOMENT] + 3.51617e-06 Pseudo-metabolite of protein ENSG00000169021 [sMOMENT] + 3.51617e-06 Pseudo-metabolite of protein ENSG00000173660 [sMOMENT] + 3.51617e-06 Pseudo-metabolite of protein ENSG00000179091 [sMOMENT] + 0.000903481 prot_pool pseudometabolite for unmeasured proteins [autoPACMEN] => 2 Proton Motive Force [mitochondrion] + 2 Ferricytochrome c [mitochondrion] + Ubiquinol [mitochondrion] + arm reaction metabolite for splitting of CIII_MitoCore [sMOMENT] | several | 1.10.2.2 | UQCRC1 and UQCR11 and UQCRC2 and UQCRB and UQCRQ and UQCRFS1 and UQCRH and CYC1 and UQCR10 and MT-CYB | -

Subsystem: Electron transport chain CIII